# Cardiolipin Biosynthesis CL(16:1(9Z)/18:0/20:0/20:3(8Z,11Z,14Z)) (SMP0084068, PW085086)

Organism: Caenorhabditis elegans
Category: Metabolic

## Description
Cardiolipin (CL) is an important component of the inner mitochondrial membrane where it constitutes about 20% of the total lipid composition. It is essential for the optimal function of numerous enzymes that are involved in mitochondrial energy metabolism (Wikipedia). Cardiolipin biosynthesis occurs mainly in the mitochondria, but there also exists an alternative synthesis route for CDP-diacylglycerol that takes place in the endoplasmic reticulum. This second route may supplement this pathway. All membrane-localized enzymes are coloured dark green in the image. First, dihydroxyacetone phosphate (or glycerone phosphate) from glycolysis is used by the cytosolic enzyme glycerol-3-phosphate dehydrogenase [NAD(+)] to synthesize sn-glycerol 3-phosphate. Second, the mitochondrial outer membrane enzyme glycerol-3-phosphate acyltransferase esterifies an acyl-group to the sn-1 position of sn-glycerol 3-phosphate to form 1-acyl-sn-glycerol 3-phosphate (lysophosphatidic acid or LPA). Third, the enzyme 1-acyl-sn-glycerol-3-phosphate acyltransferase converts LPA into phosphatidic acid (PA or 1,2-diacyl-sn-glycerol 3-phosphate) by esterifying an acyl-group to the sn-2 position of the glycerol backbone. PA is then transferred to the inner mitochondrial membrane to continue cardiolipin synthesis. Fourth, magnesium-dependent phosphatidate cytidylyltransferase catalyzes the conversion of PA into CDP-diacylglycerol. Fifth, CDP-diacylglycerol--glycerol-3-phosphate 3-phosphatidyltransferase synthesizes phosphatidylglycerophosphate (PGP). Sixth, phosphatidylglycerophosphatase and protein-tyrosine phosphatase dephosphorylates PGP to form phosphatidylglycerol (PG). Last, cardiolipin synthase catalyzes the synthesis of cardiolipin by transferring a phosphatidyl group from a second CDP-diacylglycerol to PG.

## Steps
1. NADH + Dihydroxyacetone phosphate + Hydrogen Ion => NAD + Glycerol 3-phosphate; catalyst: Glycerol-3-phosphate dehydrogenase [NAD(+)], cytoplasmic (gpdh-2)
2. Palmitoleyl-CoA + Glycerol 3-phosphate => Coenzyme A + LPA(16:1(9Z)/0:0); catalyst: Probable glycerol-3-phosphate acyltransferase, mitochondrial (acl-6)
3. Stearoyl-CoA + LPA(16:1(9Z)/0:0) => Coenzyme A + PA(16:1(9Z)/18:0); catalyst: Putative 1-acyl-sn-glycerol-3-phosphate acyltransferase acl-1 (acl-1)
4. Transport: PA(16:1(9Z)/18:0) [Mitochondrial Outer Membrane] => PA(16:1(9Z)/18:0) [Mitochondrial Inner Membrane]
5. PA(16:1(9Z)/18:0) + Cytidine triphosphate => Pyrophosphate + CDP-DG(16:1(9Z)/18:0); catalyst: Phosphatidate cytidylyltransferase (cdgs-1); EC 2.7.7.41
6. CDP-DG(16:1(9Z)/18:0) + Glycerol 3-phosphate => PGP(16:1(9Z)/18:0) + Cytidine monophosphate; catalyst: CDP-diacylglycerol--glycerol-3-phosphate 3-phosphatidyltransferase (pgs-1); EC 2.7.8.5
7. PGP(16:1(9Z)/18:0) + Water => PG(16:1(9Z)/18:0) + Phosphate; catalyst: Uncharacterized protein (F13D11.3)
8. PG(16:1(9Z)/18:0) + CDP-DG(20:0/20:3(8Z,11Z,14Z)) => Cytidine monophosphate + CL(16:1(9Z)/18:0/20:0/20:3(8Z,11Z,14Z)); catalyst: Probable cardiolipin synthase (CMP-forming) (crls-1)

## Linked pathways
Glycolysis via Dihydroxyacetone phosphate

## Proteins
Probable glycerol-3-phosphate dehydrogenase 2 (gpdh-2, P34517); Probable cardiolipin synthase (CMP-forming) (crls-1, O01916); Uncharacterized protein (F13D11.3, Q19388); CDP-diacylglycerol--glycerol-3-phosphate 3-phosphatidyltransferase (pgs-1, Q9BL79); Phosphatidate cytidylyltransferase (cdgs-1, P53439); Putative 1-acyl-sn-glycerol-3-phosphate acyltransferase acl-1 (acl-1, Q93841); Probable glycerol-3-phosphate acyltransferase, mitochondrial (acl-6, Q22949)

## Metabolites
CDP-DG(16:1(9Z)/18:0); CDP-DG(20:0/20:3(8Z,11Z,14Z)); CL(16:1(9Z)/18:0/20:0/20:3(8Z,11Z,14Z)); Coenzyme A; Cytidine monophosphate; Cytidine triphosphate; Dihydroxyacetone phosphate; Glycerol 3-phosphate; Hydrogen Ion; LPA(16:1(9Z)/0:0); NAD; NADH; PA(16:1(9Z)/18:0); PG(16:1(9Z)/18:0); PGP(16:1(9Z)/18:0); Palmitoleyl-CoA; Phosphate; Pyrophosphate; Stearoyl-CoA; Water